Reactions with no subsystem in Lachnoclostridium nov ERR2230109
Subsystem of AGORA2 Lachnoclostridium nov ERR2230109, a genome-scale metabolic model of Lachnoclostridium nov ERR2230109, version 2.01. It holds 1 reaction.

- 0.0030965 10-Formyltetrahydrofolate + 0.0030965 2-Demethylmenaquinone 8 + 0.0030965 5-Methyltetrahydrofolate + 0.0030965 acyl carrier protein + 0.025011 Peptidoglycan polymer (n subunits) + 0.0030965 Adenosylcobalamin + 0.42793 L-alanine + 0.0030965 S-Adenosyl-L-methionine + 0.2467 L-arginine + 0.20083 L-asparagine + 0.20083 L-aspartate + 40.1102 ATP + 0.0030965 calcium(2+) + 0.0030965 Chloride + 0.010648 cardiolipin (tetraoctadecanoyl, n-C18:0) + 0.010648 cardiolipin (14-methyl-hexadecanoyl, anteiso-C17) + 0.010648 cardiolipin (15-methyl-hexadecanoyl, iso-C17) + 0.0030965 CoA + 0.0030965 Co2+ + 0.084104 CTP + 0.0030965 Cu2+ + 0.076147 L-cysteine + 0.018284 dATP + 0.013759 dCTP + 0.013759 dGTP + DNA replication + 0.018284 dTTP + 0.0030965 FAD + 0.0030965 Fe2+ + 0.0030965 Fe3+ + 0.21909 L-glutamine + 0.21909 L-glutamate + 0.50987 Glycine + 0.001806 glycerol teichoic acid (n=45), linked, unsubstituted + 0.001806 glycerol teichoic acid (n=45), linked, D-ala substituted + 0.001806 glycerol teichoic acid (n=45), linked, glucose substituted + 0.0030965 Reduced glutathione + 0.13541 GTP + 35.5403 H2O + 0.079264 L-histidine + 0.2418 L-isoleucine + 0.0030965 potassium + 0.37539 L-leucine + 0.28544 L-lysine + 0.1278 L-methionine + 0.0030965 magnesium + 0.0030965 Mn2+ + 0.0030965 Menaquinone 8 + 0.0030965 NAD+ + 0.0030965 NADP+ + 0.010648 phosphatidylethanolamine (dioctadecanoyl, n-C18:0) + 0.010648 Phosphatidylethanolamine (14-methyl-hexadecanoyl, anteiso-C17) + 0.010648 Phosphatidylethanolamine (15-methyl-hexadecanoyl, iso-C17) + 0.010648 Phosphatidylglycerol (dioctadecanoyl, n-C18:0) + 0.010648 Phosphatidylglycerol (14-methyl-hexadecanoyl, anteiso-C17) + 0.010648 Phosphatidylglycerol (15-methyl-hexadecanoyl, iso-C17) + 0.15452 L-phenylalanine + 0.0030965 Protoheme + 0.18435 L-proline + Protein biosynthesis + 0.0030965 Putrescine + 0.0030965 Pyridoxal 5-phosphate + 0.0030965 Ubiquinone-8 + 0.0030965 Riboflavin + RNA transcription + 0.17946 L-serine + 0.0030965 Siroheme + 0.0030965 sulfate + 0.0030965 Spermidine + 0.001885 minor teichoic acid (acetylgalactosamine glucose phosphate, n=30) + 0.0030965 5,6,7,8-Tetrahydrofolate + 0.0030965 Thiamine diphosphate + 0.21107 L-threonine + 0.047202 L-tryptophan + 0.12068 L-tyrosine + 0.025011 Undecaprenyl diphosphate + 0.090832 UTP + 0.35223 L-valine + 0.0030965 Zinc => 0.025011 Peptidoglycan polymer (n-1 subunits) + 40 ADP + 0.0030965 apoprotein + Produced biomass + 0.0030965 Cobinamide + 0.0030965 5,6-Dimethylbenzimidazole + 40 H+ + 39.9969 phosphate + 0.48461 Diphosphate in the cytoplasm. bio1, no gene assigned.